A KEGG organism pathway
Organism: Altererythrobacter rubellus (Prokaryotes > Bacteria > Alphaproteobacteria > Altererythrobacter)
The steps and any description are KEGG's general ones. This genome's genes are matched to them by orthology.
Only part of this genome's gene assignments is listed here. (part 1 of 5)

Reaction sequence 1 (genes listed for only part of it)
1. Acetyl-[acyl-carrier protein] + Malonyl-[acyl-carrier protein] <=> Acetoacetyl-[acp]. Acetyl-[acyl-carrier protein] + Malonyl-[acyl-carrier protein] <=> Acetoacetyl-[acp] + CO2 + Acyl-carrier protein (R04355, EC 2.3.1.179). Catalysed by 3-oxoacyl-[acyl-carrier-protein] synthase II: fabF (QQX03_09480).
2. Acetoacetyl-[acp] <=> (3R)-3-Hydroxybutanoyl-[acyl-carrier protein]. (3R)-3-Hydroxybutanoyl-[acyl-carrier protein] + NADP+ <=> Acetoacetyl-[acp] + NADPH + H+ (R04533, EC 1.1.1.100). Catalysed by 3-oxoacyl-[acyl-carrier protein] reductase: fabG (QQX03_06785).
3. (3R)-3-Hydroxybutanoyl-[acyl-carrier protein] <=> But-2-enoyl-[acyl-carrier protein]. (3R)-3-Hydroxybutanoyl-[acyl-carrier protein] <=> But-2-enoyl-[acyl-carrier protein] + H2O (R04428, EC 4.2.1.59). Catalysed by 3-hydroxyacyl-[acyl-carrier protein] dehydratase / trans-2-decenoyl-[acyl-carrier protein] isomerase: fabA (QQX03_07205); 3-hydroxyacyl-[acyl-carrier-protein] dehydratase: fabZ (QQX03_09640).
4. But-2-enoyl-[acyl-carrier protein] <=> Butyryl-[acp]. Reaction R04429 or R04430.
5. Butyryl-[acp] + Malonyl-[acyl-carrier protein] <=> 3-Oxohexanoyl-[acp]. Butyryl-[acp] + Malonyl-[acyl-carrier protein] <=> 3-Oxohexanoyl-[acp] + CO2 + Acyl-carrier protein (R04952, EC 2.3.1.179). Catalysed by 3-oxoacyl-[acyl-carrier-protein] synthase II: fabF.
6. 3-Oxohexanoyl-[acp] <=> (3R)-3-Hydroxyhexanoyl-[acyl-carrier protein]. (3R)-3-Hydroxyhexanoyl-[acyl-carrier protein] + NADP+ <=> 3-Oxohexanoyl-[acp] + NADPH + H+ (R04953, EC 1.1.1.100). Catalysed by 3-oxoacyl-[acyl-carrier protein] reductase: fabG.
7. (3R)-3-Hydroxyhexanoyl-[acyl-carrier protein] <=> trans-Hex-2-enoyl-[acp]. (3R)-3-Hydroxyhexanoyl-[acyl-carrier protein] <=> trans-Hex-2-enoyl-[acp] + H2O (R04954, EC 4.2.1.59). Catalysed by 3-hydroxyacyl-[acyl-carrier protein] dehydratase / trans-2-decenoyl-[acyl-carrier protein] isomerase: fabA; 3-hydroxyacyl-[acyl-carrier-protein] dehydratase: fabZ.
8. trans-Hex-2-enoyl-[acp] <=> Hexanoyl-[acp]. Reaction R04955 or R04956.
9. Hexanoyl-[acp] + Malonyl-[acyl-carrier protein] <=> 3-Oxooctanoyl-[acp]. Hexanoyl-[acp] + Malonyl-[acyl-carrier protein] <=> 3-Oxooctanoyl-[acp] + CO2 + Acyl-carrier protein (R04957, EC 2.3.1.179). Catalysed by 3-oxoacyl-[acyl-carrier-protein] synthase II: fabF.
10. 3-Oxooctanoyl-[acp] <=> (3R)-3-Hydroxyoctanoyl-[acyl-carrier protein]. (3R)-3-Hydroxyoctanoyl-[acyl-carrier protein] + NADP+ <=> 3-Oxooctanoyl-[acp] + NADPH + H+ (R04536, EC 1.1.1.100). Catalysed by 3-oxoacyl-[acyl-carrier protein] reductase: fabG.
11. (3R)-3-Hydroxyoctanoyl-[acyl-carrier protein] <=> trans-Oct-2-enoyl-[acp]. (3R)-3-Hydroxyoctanoyl-[acyl-carrier protein] <=> trans-Oct-2-enoyl-[acp] + H2O (R04537, EC 4.2.1.59). Catalysed by 3-hydroxyacyl-[acyl-carrier protein] dehydratase / trans-2-decenoyl-[acyl-carrier protein] isomerase: fabA; 3-hydroxyacyl-[acyl-carrier-protein] dehydratase: fabZ.
12. trans-Oct-2-enoyl-[acp] <=> Octanoyl-[acp]. Reaction R04958 or R04959.
13. Octanoyl-[acp] + Malonyl-[acyl-carrier protein] <=> 3-Oxodecanoyl-[acp]. Octanoyl-[acp] + Malonyl-[acyl-carrier protein] <=> 3-Oxodecanoyl-[acp] + CO2 + Acyl-carrier protein (R04960, EC 2.3.1.179). Catalysed by 3-oxoacyl-[acyl-carrier-protein] synthase II: fabF.
14. 3-Oxodecanoyl-[acp] <=> (3R)-3-Hydroxydecanoyl-[acyl-carrier protein]. (3R)-3-Hydroxydecanoyl-[acyl-carrier protein] + NADP+ <=> 3-Oxodecanoyl-[acp] + NADPH (R04534, EC 1.1.1.100). Catalysed by 3-oxoacyl-[acyl-carrier protein] reductase: fabG.
15. (3R)-3-Hydroxydecanoyl-[acyl-carrier protein] <=> trans-Dec-2-enoyl-[acp]. (3R)-3-Hydroxydecanoyl-[acyl-carrier protein] <=> trans-Dec-2-enoyl-[acp] + H2O (R04535, EC 4.2.1.59). Catalysed by 3-hydroxyacyl-[acyl-carrier protein] dehydratase / trans-2-decenoyl-[acyl-carrier protein] isomerase: fabA; 3-hydroxyacyl-[acyl-carrier-protein] dehydratase: fabZ.
16. trans-Dec-2-enoyl-[acp] <=> Decanoyl-[acp]. Reaction R04961 or R04962.
17. Decanoyl-[acp] + Malonyl-[acyl-carrier protein] <=> 3-Oxododecanoyl-[acp]. Decanoyl-[acp] + Malonyl-[acyl-carrier protein] <=> 3-Oxododecanoyl-[acp] + CO2 + Acyl-carrier protein (R04963, EC 2.3.1.179). Catalysed by 3-oxoacyl-[acyl-carrier-protein] synthase II: fabF.
18. 3-Oxododecanoyl-[acp] <=> (3R)-3-Hydroxydodecanoyl-[acyl-carrier protein]. (3R)-3-Hydroxydodecanoyl-[acyl-carrier protein] + NADP+ <=> 3-Oxododecanoyl-[acp] + NADPH + H+ (R04964, EC 1.1.1.100). Catalysed by 3-oxoacyl-[acyl-carrier protein] reductase: fabG.
19. (3R)-3-Hydroxydodecanoyl-[acyl-carrier protein] <=> trans-Dodec-2-enoyl-[acp]. (3R)-3-Hydroxydodecanoyl-[acyl-carrier protein] <=> trans-Dodec-2-enoyl-[acp] + H2O (R04965, EC 4.2.1.59). Catalysed by 3-hydroxyacyl-[acyl-carrier protein] dehydratase / trans-2-decenoyl-[acyl-carrier protein] isomerase: fabA; 3-hydroxyacyl-[acyl-carrier-protein] dehydratase: fabZ.
20. trans-Dodec-2-enoyl-[acp] <=> Dodecanoyl-[acyl-carrier protein]. Reaction R04724 or R04725.
21. Dodecanoyl-[acyl-carrier protein] + Malonyl-[acyl-carrier protein] <=> 3-Oxotetradecanoyl-[acp]. Dodecanoyl-[acyl-carrier protein] + Malonyl-[acyl-carrier protein] <=> 3-Oxotetradecanoyl-[acp] + CO2 + Acyl-carrier protein (R04726, EC 2.3.1.179). Catalysed by 3-oxoacyl-[acyl-carrier-protein] synthase II: fabF.
22. 3-Oxotetradecanoyl-[acp] <=> (3R)-3-Hydroxytetradecanoyl-[acyl-carrier protein]. (3R)-3-Hydroxytetradecanoyl-[acyl-carrier protein] + NADP+ <=> 3-Oxotetradecanoyl-[acp] + NADPH + H+ (R04566, EC 1.1.1.100). Catalysed by 3-oxoacyl-[acyl-carrier protein] reductase: fabG.
23. (3R)-3-Hydroxytetradecanoyl-[acyl-carrier protein] <=> trans-Tetradec-2-enoyl-[acp]. (3R)-3-Hydroxytetradecanoyl-[acyl-carrier protein] <=> trans-Tetradec-2-enoyl-[acp] + H2O (R04568, EC 4.2.1.59). Catalysed by 3-hydroxyacyl-[acyl-carrier protein] dehydratase / trans-2-decenoyl-[acyl-carrier protein] isomerase: fabA; 3-hydroxyacyl-[acyl-carrier-protein] dehydratase: fabZ.
24. trans-Tetradec-2-enoyl-[acp] <=> Tetradecanoyl-[acp]. Reaction R04966 or R04967.
25. Tetradecanoyl-[acp] + Malonyl-[acyl-carrier protein] <=> 3-Oxohexadecanoyl-[acp]. Tetradecanoyl-[acp] + Malonyl-[acyl-carrier protein] <=> 3-Oxohexadecanoyl-[acp] + CO2 + Acyl-carrier protein (R04968, EC 2.3.1.179). Catalysed by 3-oxoacyl-[acyl-carrier-protein] synthase II: fabF.
26. 3-Oxohexadecanoyl-[acp] <=> (3R)-3-Hydroxypalmitoyl-[acyl-carrier protein]. (3R)-3-Hydroxypalmitoyl-[acyl-carrier protein] + NADP+ <=> 3-Oxohexadecanoyl-[acp] + NADPH + H+ (R04543, EC 1.1.1.100). Catalysed by 3-oxoacyl-[acyl-carrier protein] reductase: fabG.
27. (3R)-3-Hydroxypalmitoyl-[acyl-carrier protein] <=> trans-Hexadec-2-enoyl-[acp]. (3R)-3-Hydroxypalmitoyl-[acyl-carrier protein] <=> trans-Hexadec-2-enoyl-[acp] + H2O (R04544, EC 4.2.1.59). Catalysed by 3-hydroxyacyl-[acyl-carrier protein] dehydratase / trans-2-decenoyl-[acyl-carrier protein] isomerase: fabA; 3-hydroxyacyl-[acyl-carrier-protein] dehydratase: fabZ.
28. trans-Hexadec-2-enoyl-[acp] <=> Hexadecanoyl-[acp]. Reaction R04969 or R04970.

Reaction sequence 2
1. Pyruvate <=> (S)-2-Acetolactate. (S)-2-Acetolactate + CO2 <=> 2 Pyruvate (R00226, EC 2.2.1.6). Catalysed by acetolactate synthase I/III small subunit: ilvN (QQX03_08360).
2. (S)-2-Acetolactate <=> 3-Hydroxy-3-methyl-2-oxobutanoic acid (R05071, EC 1.1.1.86). Catalysed by ketol-acid reductoisomerase: ilvC (QQX03_08365).
3. 3-Hydroxy-3-methyl-2-oxobutanoic acid => (R)-2,3-Dihydroxy-3-methylbutanoate. (R)-2,3-Dihydroxy-3-methylbutanoate + NADP+ <=> 3-Hydroxy-3-methyl-2-oxobutanoic acid + NADPH + H+ (R04440, EC 1.1.1.86). Catalysed by ketol-acid reductoisomerase: ilvC.
* Alternative to steps 2-3: (S)-2-Acetolactate => (R)-2,3-Dihydroxy-3-methylbutanoate. (R)-2,3-Dihydroxy-3-methylbutanoate + NADP+ <=> (S)-2-Acetolactate + NADPH + H+ (R04439, EC 1.1.1.86). Catalysed by ketol-acid reductoisomerase: ilvC.
4. (R)-2,3-Dihydroxy-3-methylbutanoate <=> 3-Methyl-2-oxobutanoic acid. (R)-2,3-Dihydroxy-3-methylbutanoate <=> 3-Methyl-2-oxobutanoic acid + H2O (R04441, EC 4.2.1.9). Catalysed by dihydroxy-acid dehydratase: ilvD (QQX03_07100).
5. 3-Methyl-2-oxobutanoic acid <=> L-Valine. L-Valine + 2-Oxoglutarate <=> 3-Methyl-2-oxobutanoic acid + L-Glutamate (R01214, EC 2.6.1.42). Catalysed by branched-chain amino acid aminotransferase: QQX03_05415, QQX03_07790.
6. New starting compound: 2-Oxobutanoate <=> (S)-2-Aceto-2-hydroxybutanoate. Pyruvate + 2-Oxobutanoate <=> (S)-2-Aceto-2-hydroxybutanoate + CO2 (R08648, EC 2.2.1.6). Catalysed by acetolactate synthase I/III small subunit: ilvN.
7. (S)-2-Aceto-2-hydroxybutanoate <=> (R)-3-Hydroxy-3-methyl-2-oxopentanoate (R05069, EC 1.1.1.86). Catalysed by ketol-acid reductoisomerase: ilvC.
8. (R)-3-Hydroxy-3-methyl-2-oxopentanoate => (R)-2,3-Dihydroxy-3-methylpentanoate. (R)-2,3-Dihydroxy-3-methylpentanoate + NADP+ <=> (R)-3-Hydroxy-3-methyl-2-oxopentanoate + NADPH + H+ (R05068, EC 1.1.1.86). Catalysed by ketol-acid reductoisomerase: ilvC.
9. (R)-2,3-Dihydroxy-3-methylpentanoate <=> (S)-3-Methyl-2-oxopentanoic acid. (R)-2,3-Dihydroxy-3-methylpentanoate <=> (S)-3-Methyl-2-oxopentanoic acid + H2O (R05070, EC 4.2.1.9). Catalysed by dihydroxy-acid dehydratase: ilvD.
10. (S)-3-Methyl-2-oxopentanoic acid <=> L-Isoleucine. L-Isoleucine + 2-Oxoglutarate <=> (S)-3-Methyl-2-oxopentanoic acid + L-Glutamate (R02199, EC 2.6.1.42). Catalysed by branched-chain amino acid aminotransferase: QQX03_05415, QQX03_07790.

Reaction sequence 3
1. L-Aspartate <=> 4-Phospho-L-aspartate. ATP + L-Aspartate <=> ADP + 4-Phospho-L-aspartate (R00480, EC 2.7.2.4). Catalysed by aspartate kinase: QQX03_03395.
2. 4-Phospho-L-aspartate <=> L-Aspartate 4-semialdehyde. L-Aspartate 4-semialdehyde + Orthophosphate + NADP+ <=> 4-Phospho-L-aspartate + NADPH + H+ (R02291, EC 1.2.1.11). Catalysed by aspartate-semialdehyde dehydrogenase: QQX03_09060.
3. L-Aspartate 4-semialdehyde <=> (2S,4S)-4-Hydroxy-2,3,4,5-tetrahydrodipicolinate. L-Aspartate 4-semialdehyde + Pyruvate <=> (2S,4S)-4-Hydroxy-2,3,4,5-tetrahydrodipicolinate + H2O (R10147, EC 4.3.3.7). Catalysed by 4-hydroxy-tetrahydrodipicolinate synthase: dapA (QQX03_09340).
4. (2S,4S)-4-Hydroxy-2,3,4,5-tetrahydrodipicolinate <=> 2,3,4,5-Tetrahydrodipicolinate. 2,3,4,5-Tetrahydrodipicolinate + NAD+ + H2O <=> (2S,4S)-4-Hydroxy-2,3,4,5-tetrahydrodipicolinate + NADH + H+ (R04198, EC 1.17.1.8). Catalysed by 4-hydroxy-tetrahydrodipicolinate reductase: dapB (QQX03_03710). Alternatively: 2,3,4,5-Tetrahydrodipicolinate + NADP+ + H2O <=> (2S,4S)-4-Hydroxy-2,3,4,5-tetrahydrodipicolinate + NADPH + H+ (R04199, EC 1.17.1.8). Catalysed by 4-hydroxy-tetrahydrodipicolinate reductase: dapB.
5. 2,3,4,5-Tetrahydrodipicolinate <=> N-Succinyl-2-L-amino-6-oxoheptanedioate. Succinyl-CoA + 2,3,4,5-Tetrahydrodipicolinate + H2O <=> CoA + N-Succinyl-2-L-amino-6-oxoheptanedioate (R04365, EC 2.3.1.117). Catalysed by 2,3,4,5-tetrahydropyridine-2,6-dicarboxylate N-succinyltransferase: dapD (QQX03_00245).
6. N-Succinyl-2-L-amino-6-oxoheptanedioate <=> N-Succinyl-LL-2,6-diaminoheptanedioate. N-Succinyl-LL-2,6-diaminoheptanedioate + 2-Oxoglutarate <=> N-Succinyl-2-L-amino-6-oxoheptanedioate + L-Glutamate (R04475, EC 2.6.1.17). Catalysed by acetylornithine/N-succinyldiaminopimelate aminotransferase: QQX03_02975.
7. N-Succinyl-LL-2,6-diaminoheptanedioate <=> LL-2,6-Diaminoheptanedioate. N-Succinyl-LL-2,6-diaminoheptanedioate + H2O <=> Succinate + LL-2,6-Diaminoheptanedioate (R02734, EC 3.5.1.18). Catalysed by succinyl-diaminopimelate desuccinylase: dapE (QQX03_03695).
8. LL-2,6-Diaminoheptanedioate <=> meso-2,6-Diaminoheptanedioate (R02735, EC 5.1.1.7). Catalysed by diaminopimelate epimerase: dapF (QQX03_09545).
9. meso-2,6-Diaminoheptanedioate <=> L-Lysine. meso-2,6-Diaminoheptanedioate <=> L-Lysine + CO2 (R00451, EC 4.1.1.20). Catalysed by diaminopimelate decarboxylase: lysA (QQX03_05885), QQX03_07130.

Reaction sequence 4 (genes listed for only part of it)
1. 5-Phospho-alpha-D-ribose 1-diphosphate <=> 1-(5-Phospho-D-ribosyl)-ATP. 1-(5-Phospho-D-ribosyl)-ATP + Diphosphate <=> ATP + 5-Phospho-alpha-D-ribose 1-diphosphate (R01071, EC 2.4.2.17). Catalysed by ATP phosphoribosyltransferase: hisG (QQX03_06300).
2. 1-(5-Phospho-D-ribosyl)-ATP <=> Phosphoribosyl-AMP. Reaction R04035.
3. Phosphoribosyl-AMP <=> 5-(5-Phospho-D-ribosylaminoformimino)-1-(5-phosphoribosyl)-imidazole-4-carboxamide. Phosphoribosyl-AMP + H2O <=> 5-(5-Phospho-D-ribosylaminoformimino)-1-(5-phosphoribosyl)-imidazole-4-carboxamide (R04037, EC 3.5.4.19). Catalysed by phosphoribosyl-AMP cyclohydrolase: hisI (QQX03_08030).
4. 5-(5-Phospho-D-ribosylaminoformimino)-1-(5-phosphoribosyl)-imidazole-4-carboxamide <=> N-(5'-Phospho-D-1'-ribulosylformimino)-5-amino-1-(5''-phospho-D-ribosyl)-4-imidazolecarboxamide (R04640, EC 5.3.1.16). Catalysed by phosphoribosylformimino-5-aminoimidazole carboxamide ribotide isomerase: hisA (QQX03_00180).
5. N-(5'-Phospho-D-1'-ribulosylformimino)-5-amino-1-(5''-phospho-D-ribosyl)-4-imidazolecarboxamide <=> D-erythro-1-(Imidazol-4-yl)glycerol 3-phosphate. N-(5'-Phospho-D-1'-ribulosylformimino)-5-amino-1-(5''-phospho-D-ribosyl)-4-imidazolecarboxamide + L-Glutamine <=> D-erythro-1-(Imidazol-4-yl)glycerol 3-phosphate + 1-(5'-Phosphoribosyl)-5-amino-4-imidazolecarboxamide + L-Glutamate (R04558, EC 4.3.2.10). Catalysed by imidazole glycerol-phosphate synthase subunit HisF: hisF (QQX03_00175), QQX03_02245; imidazole glycerol-phosphate synthase subunit HisH: hisH (QQX03_00185), hisH (QQX03_02195), hisH (QQX03_02240).
6. D-erythro-1-(Imidazol-4-yl)glycerol 3-phosphate <=> 3-(Imidazol-4-yl)-2-oxopropyl phosphate. D-erythro-1-(Imidazol-4-yl)glycerol 3-phosphate <=> 3-(Imidazol-4-yl)-2-oxopropyl phosphate + H2O (R03457, EC 4.2.1.19). Catalysed by imidazoleglycerol-phosphate dehydratase: hisB (QQX03_00190).
7. 3-(Imidazol-4-yl)-2-oxopropyl phosphate <=> L-Histidinol phosphate. L-Histidinol phosphate + 2-Oxoglutarate <=> 3-(Imidazol-4-yl)-2-oxopropyl phosphate + L-Glutamate (R03243, EC 2.6.1.9). Catalysed by histidinol-phosphate aminotransferase: hisC (QQX03_04400).
8. L-Histidinol phosphate <=> L-Histidinol. L-Histidinol phosphate + H2O <=> L-Histidinol + Orthophosphate (R03013, EC 3.1.3.15). Catalysed by histidinol-phosphatase: hisN (QQX03_02880).
9. L-Histidinol <=> L-Histidinal. L-Histidinol + NAD+ <=> L-Histidinal + NADH + H+ (R03012, EC 1.1.1.23). Catalysed by histidinol dehydrogenase: hisD (QQX03_06295).
10. L-Histidinal <=> L-Histidine. L-Histidinal + H2O + NAD+ <=> L-Histidine + NADH + H+ (R01163, EC 1.1.1.23). Catalysed by histidinol dehydrogenase: hisD.

Reaction sequence 5 (genes listed for only part of it)
1. 5-Phospho-alpha-D-ribose 1-diphosphate + L-Glutamine <=> 5-Phosphoribosylamine. 5-Phosphoribosylamine + Diphosphate + L-Glutamate <=> L-Glutamine + 5-Phospho-alpha-D-ribose 1-diphosphate + H2O (R01072, EC 2.4.2.14). Catalysed by amidophosphoribosyltransferase: purF (QQX03_07020).
2. 5-Phosphoribosylamine <=> 5'-Phosphoribosylglycinamide. ATP + 5-Phosphoribosylamine + Glycine <=> ADP + Orthophosphate + 5'-Phosphoribosylglycinamide (R04144, EC 6.3.4.13). Catalysed by phosphoribosylamine---glycine ligase: purD (QQX03_01560).
3. 5'-Phosphoribosylglycinamide <=> 5'-Phosphoribosyl-N-formylglycinamide. Formate + ATP + 5'-Phosphoribosylglycinamide <=> ADP + Orthophosphate + 5'-Phosphoribosyl-N-formylglycinamide (R06974, EC 6.3.1.21). Catalysed by phosphoribosylglycinamide formyltransferase 2: purT (QQX03_03405).
4. 5'-Phosphoribosyl-N-formylglycinamide <=> 2-(Formamido)-N1-(5'-phosphoribosyl)acetamidine. ATP + 5'-Phosphoribosyl-N-formylglycinamide + L-Glutamine + H2O <=> ADP + Orthophosphate + 2-(Formamido)-N1-(5'-phosphoribosyl)acetamidine + L-Glutamate (R04463, EC 6.3.5.3). Catalysed by phosphoribosylformylglycinamidine synthase subunit PurS: purS (QQX03_06205); phosphoribosylformylglycinamidine synthase subunit PurQ / glutaminase: purQ (QQX03_06200); phosphoribosylformylglycinamidine synthase subunit PurL: purL (QQX03_08320).
5. 2-(Formamido)-N1-(5'-phosphoribosyl)acetamidine <=> Aminoimidazole ribotide. ATP + 2-(Formamido)-N1-(5'-phosphoribosyl)acetamidine <=> ADP + Orthophosphate + Aminoimidazole ribotide (R04208, EC 6.3.3.1). Catalysed by phosphoribosylformylglycinamidine cyclo-ligase: purM (QQX03_04990).
6. Aminoimidazole ribotide <=> 5-Carboxyamino-1-(5-phospho-D-ribosyl)imidazole. Reaction R07404.
7. 5-Carboxyamino-1-(5-phospho-D-ribosyl)imidazole <=> 1-(5-Phospho-D-ribosyl)-5-amino-4-imidazolecarboxylate (R07405, EC 5.4.99.18). Catalysed by 5-(carboxyamino)imidazole ribonucleotide mutase: purE (QQX03_02435).
8. 1-(5-Phospho-D-ribosyl)-5-amino-4-imidazolecarboxylate <=> 1-(5'-Phosphoribosyl)-5-amino-4-(N-succinocarboxamide)-imidazole. Reaction R04591.
9. 1-(5'-Phosphoribosyl)-5-amino-4-(N-succinocarboxamide)-imidazole <=> 1-(5'-Phosphoribosyl)-5-amino-4-imidazolecarboxamide. 1-(5'-Phosphoribosyl)-5-amino-4-(N-succinocarboxamide)-imidazole <=> Fumarate + 1-(5'-Phosphoribosyl)-5-amino-4-imidazolecarboxamide (R04559, EC 4.3.2.2). Catalysed by adenylosuccinate lyase: purB (QQX03_09180).
10. 1-(5'-Phosphoribosyl)-5-amino-4-imidazolecarboxamide <=> 1-(5'-Phosphoribosyl)-5-formamido-4-imidazolecarboxamide. 10-Formyltetrahydrofolate + 1-(5'-Phosphoribosyl)-5-amino-4-imidazolecarboxamide <=> Tetrahydrofolate + 1-(5'-Phosphoribosyl)-5-formamido-4-imidazolecarboxamide (R04560, EC 2.1.2.3). Catalysed by phosphoribosylaminoimidazolecarboxamide formyltransferase / IMP cyclohydrolase: purH (QQX03_01350).
11. 1-(5'-Phosphoribosyl)-5-formamido-4-imidazolecarboxamide <=> IMP. IMP + H2O <=> 1-(5'-Phosphoribosyl)-5-formamido-4-imidazolecarboxamide (R01127, EC 3.5.4.10). Catalysed by phosphoribosylaminoimidazolecarboxamide formyltransferase / IMP cyclohydrolase: purH.

Reaction sequence 6
1. Oxaloacetate <=> Phosphoenolpyruvate. ATP + Oxaloacetate <=> ADP + Phosphoenolpyruvate + CO2 (R00341, EC 4.1.1.49). Catalysed by phosphoenolpyruvate carboxykinase (ATP): QQX03_05980.
2. Phosphoenolpyruvate <=> 2-Phospho-D-glycerate. 2-Phospho-D-glycerate <=> Phosphoenolpyruvate + H2O (R00658, EC 4.2.1.11). Catalysed by enolase 1/2/3: eno (QQX03_08145).
3. 2-Phospho-D-glycerate <=> 3-Phospho-D-glycerate (R01518, EC 5.4.2.11). Catalysed by 2,3-bisphosphoglycerate-dependent phosphoglycerate mutase: gpmA (QQX03_02440).
4. 3-Phospho-D-glycerate <=> 3-Phospho-D-glyceroyl phosphate. ATP + 3-Phospho-D-glycerate <=> ADP + 3-Phospho-D-glyceroyl phosphate (R01512, EC 2.7.2.3). Catalysed by phosphoglycerate kinase: QQX03_08550.
5. 3-Phospho-D-glyceroyl phosphate <=> D-Glyceraldehyde 3-phosphate. D-Glyceraldehyde 3-phosphate + Orthophosphate + NAD+ <=> 3-Phospho-D-glyceroyl phosphate + NADH + H+ (R01061, EC 1.2.1.12). Catalysed by glyceraldehyde 3-phosphate dehydrogenase (phosphorylating): gap (QQX03_08555).
6. D-Glyceraldehyde 3-phosphate <=> Glycerone phosphate (R01015, EC 5.3.1.1). Catalysed by triosephosphate isomerase (TIM): tpiA (QQX03_07455).
7. Glycerone phosphate + D-Glyceraldehyde 3-phosphate <=> D-Fructose 1,6-bisphosphate. D-Fructose 1,6-bisphosphate <=> Glycerone phosphate + D-Glyceraldehyde 3-phosphate (R01068, EC 4.1.2.13). Catalysed by fructose-bisphosphate aldolase, class I: QQX03_08545.
8. D-Fructose 1,6-bisphosphate <=> D-Fructose 6-phosphate. D-Fructose 1,6-bisphosphate + H2O <=> D-Fructose 6-phosphate + Orthophosphate (R00762, EC 3.1.3.11). Catalysed by fructose-1,6-bisphosphatase II / sedoheptulose-1,7-bisphosphatase: glpX (QQX03_02855).

Reaction sequence 7
1. D-Fructose 6-phosphate <=> D-Glucosamine 6-phosphate. L-Glutamine + D-Fructose 6-phosphate <=> L-Glutamate + D-Glucosamine 6-phosphate (R00768, EC 2.6.1.16). Catalysed by glutamine---fructose-6-phosphate transaminase (isomerizing): glmS (QQX03_06180).
2. D-Glucosamine 6-phosphate <=> alpha-D-Glucosamine 1-phosphate. alpha-D-Glucosamine 1-phosphate <=> D-Glucosamine 6-phosphate (R02060, EC 5.4.2.10). Catalysed by phosphoglucosamine mutase: glmM (QQX03_11260).
3. alpha-D-Glucosamine 1-phosphate <=> N-Acetyl-alpha-D-glucosamine 1-phosphate. Acetyl-CoA + alpha-D-Glucosamine 1-phosphate <=> CoA + N-Acetyl-alpha-D-glucosamine 1-phosphate (R05332, EC 2.3.1.157). Catalysed by bifunctional UDP-N-acetylglucosamine pyrophosphorylase / glucosamine-1-phosphate N-acetyltransferase: glmU (QQX03_05025).
4. N-Acetyl-alpha-D-glucosamine 1-phosphate <=> UDP-N-acetyl-alpha-D-glucosamine. UTP + N-Acetyl-alpha-D-glucosamine 1-phosphate <=> Diphosphate + UDP-N-acetyl-alpha-D-glucosamine (R00416, EC 2.7.7.23). Catalysed by bifunctional UDP-N-acetylglucosamine pyrophosphorylase / glucosamine-1-phosphate N-acetyltransferase: glmU.
5. UDP-N-acetyl-alpha-D-glucosamine <=> UDP-N-acetyl-3-(1-carboxyvinyl)-D-glucosamine. Phosphoenolpyruvate + UDP-N-acetyl-alpha-D-glucosamine <=> UDP-N-acetyl-3-(1-carboxyvinyl)-D-glucosamine + Orthophosphate (R00660, EC 2.5.1.7). Catalysed by UDP-N-acetylglucosamine 1-carboxyvinyltransferase: murA (QQX03_01155).
6. UDP-N-acetyl-3-(1-carboxyvinyl)-D-glucosamine <=> UDP-N-acetylmuramate. UDP-N-acetylmuramate + NAD+ <=> UDP-N-acetyl-3-(1-carboxyvinyl)-D-glucosamine + NADH + H+ (R03191, EC 1.3.1.98). Catalysed by UDP-N-acetylmuramate dehydrogenase: murB (QQX03_09995). Alternatively: UDP-N-acetylmuramate + NADP+ <=> UDP-N-acetyl-3-(1-carboxyvinyl)-D-glucosamine + NADPH + H+ (R03192, EC 1.3.1.98). Catalysed by UDP-N-acetylmuramate dehydrogenase: murB.

Reaction sequence 8 (genes listed for only part of it)
1. 2-Oxoglutarate + Enzyme N6-(lipoyl)lysine => [Dihydrolipoyllysine-residue succinyltransferase] S-succinyldihydrolipoyllysine. Reaction R00621 then R03316 or R01700.
2. [Dihydrolipoyllysine-residue succinyltransferase] S-succinyldihydrolipoyllysine => Succinyl-CoA + Enzyme N6-(dihydrolipoyl)lysine. Succinyl-CoA + Enzyme N6-(dihydrolipoyl)lysine <=> CoA + [Dihydrolipoyllysine-residue succinyltransferase] S-succinyldihydrolipoyllysine (R02570, EC 2.3.1.61). Catalysed by 2-oxoglutarate dehydrogenase E2 component (dihydrolipoamide succinyltransferase): odhB (QQX03_05710).
3. Enzyme N6-(dihydrolipoyl)lysine <=> Enzyme N6-(lipoyl)lysine. Enzyme N6-(dihydrolipoyl)lysine + NAD+ <=> Enzyme N6-(lipoyl)lysine + NADH + H+ (R07618, EC 1.8.1.4). Catalysed by dihydrolipoyl dehydrogenase: lpdA (QQX03_05705), lpdA (QQX03_07815).
* Alternative to steps 1-2: 2-Oxoglutarate <=> Succinyl-CoA. 2 Reduced ferredoxin + Succinyl-CoA + CO2 + 2 H+ <=> 2 Oxidized ferredoxin + 2-Oxoglutarate + CoA (R01197, EC 1.2.7.11, 1.2.7.3). Catalysed by 2-oxoglutarate/2-oxoacid ferredoxin oxidoreductase subunit alpha: QQX03_06985; 2-oxoglutarate/2-oxoacid ferredoxin oxidoreductase subunit beta: QQX03_06990.
4. Succinyl-CoA <=> Succinate. ATP + Succinate + CoA <=> ADP + Orthophosphate + Succinyl-CoA (R00405, EC 6.2.1.5). Catalysed by succinyl-CoA synthetase alpha subunit: sucD (QQX03_05720); succinyl-CoA synthetase beta subunit: sucC (QQX03_02385).
5. Succinate <=> Fumarate. Quinone + Succinate <=> Hydroquinone + Fumarate (R02164, EC 1.3.5.1). Catalysed by succinate dehydrogenase flavoprotein subunit: sdhA (QQX03_06905); succinate dehydrogenase cytochrome b subunit: sdhC (QQX03_06895); succinate dehydrogenase membrane anchor subunit: sdhD (QQX03_06900).
6. Fumarate <=> (S)-Malate. (S)-Malate <=> Fumarate + H2O (R01082, EC 4.2.1.2). Catalysed by fumarate hydratase, class I: QQX03_01745.
7. (S)-Malate <=> Oxaloacetate. (S)-Malate + NAD+ <=> Oxaloacetate + NADH + H+ (R00342, EC 1.1.1.37). Catalysed by malate dehydrogenase: mdh (QQX03_05730).

Reaction sequence 9
1. Acetyl-CoA + Oxaloacetate <=> Citrate. Citrate + CoA <=> Acetyl-CoA + H2O + Oxaloacetate (R00351, EC 2.3.3.1). Catalysed by citrate synthase: QQX03_07390.
2. Citrate <=> cis-Aconitate. Citrate <=> cis-Aconitate + H2O (R01325, EC 4.2.1.3). Catalysed by aconitate hydratase A / 2-methylisocitrate dehydratase: acnA (QQX03_11365).
3. cis-Aconitate <=> Isocitrate. Isocitrate <=> cis-Aconitate + H2O (R01900, EC 4.2.1.3). Catalysed by aconitate hydratase A / 2-methylisocitrate dehydratase: acnA.
4. Isocitrate <=> Glyoxylate. Isocitrate <=> Succinate + Glyoxylate (R00479, EC 4.1.3.1). Catalysed by isocitrate/methylisocitrate lyase: QQX03_08500.
5. Acetyl-CoA + Glyoxylate <=> (S)-Malate. (S)-Malate + CoA <=> Acetyl-CoA + H2O + Glyoxylate (R00472, EC 2.3.3.9). Catalysed by malate synthase: QQX03_04930.
6. (S)-Malate <=> Oxaloacetate. Reaction R00342 (mdh), as in step 7 of reaction sequence 8.

Reaction sequence 10 (genes listed for only part of it)
1. Phosphoenolpyruvate + D-Erythrose 4-phosphate <=> 2-Dehydro-3-deoxy-D-arabino-heptonate 7-phosphate. Phosphoenolpyruvate + D-Erythrose 4-phosphate + H2O <=> 2-Dehydro-3-deoxy-D-arabino-heptonate 7-phosphate + Orthophosphate (R01826, EC 2.5.1.54). Catalysed by 3-deoxy-7-phosphoheptulonate synthase: QQX03_05345.
2. 2-Dehydro-3-deoxy-D-arabino-heptonate 7-phosphate <=> 3-Dehydroquinate. 2-Dehydro-3-deoxy-D-arabino-heptonate 7-phosphate <=> 3-Dehydroquinate + Orthophosphate (R03083, EC 4.2.3.4). Catalysed by 3-dehydroquinate synthase: aroB (QQX03_08835).
3. 3-Dehydroquinate <=> 3-Dehydroshikimate. Reaction R03084.
4. 3-Dehydroshikimate <=> Shikimate. Shikimate + NADP+ <=> 3-Dehydroshikimate + NADPH + H+ (R02413, EC 1.1.1.25). Catalysed by shikimate dehydrogenase: aroE (QQX03_01825).
5. Shikimate <=> Shikimate 3-phosphate. Reaction R02412.
6. Shikimate 3-phosphate <=> 5-O-(1-Carboxyvinyl)-3-phosphoshikimate. Phosphoenolpyruvate + Shikimate 3-phosphate <=> Orthophosphate + 5-O-(1-Carboxyvinyl)-3-phosphoshikimate (R03460, EC 2.5.1.19). Catalysed by 3-phosphoshikimate 1-carboxyvinyltransferase: aroA (QQX03_09120).
7. 5-O-(1-Carboxyvinyl)-3-phosphoshikimate <=> Chorismate. 5-O-(1-Carboxyvinyl)-3-phosphoshikimate <=> Chorismate + Orthophosphate (R01714, EC 4.2.3.5). Catalysed by chorismate synthase: aroC (QQX03_11395).

Reaction sequence 11 (genes listed for only part of it)
1. Chorismate <=> Anthranilate. Chorismate + Ammonia <=> Anthranilate + Pyruvate + H2O (R00985, EC 4.1.3.27). Catalysed by anthranilate synthase component I: trpE (QQX03_07445). Alternatively: Chorismate + L-Glutamine <=> Anthranilate + Pyruvate + L-Glutamate (R00986, EC 4.1.3.27). Catalysed by anthranilate synthase component I: trpE.
2. Anthranilate <=> N-(5-Phospho-D-ribosyl)anthranilate. N-(5-Phospho-D-ribosyl)anthranilate + Diphosphate <=> Anthranilate + 5-Phospho-alpha-D-ribose 1-diphosphate (R01073, EC 2.4.2.18). Catalysed by anthranilate phosphoribosyltransferase: trpD (QQX03_07425).
3. N-(5-Phospho-D-ribosyl)anthranilate <=> 1-(2-Carboxyphenylamino)-1-deoxy-D-ribulose 5-phosphate. Reaction R03509.
4. 1-(2-Carboxyphenylamino)-1-deoxy-D-ribulose 5-phosphate <=> Indoleglycerol phosphate. 1-(2-Carboxyphenylamino)-1-deoxy-D-ribulose 5-phosphate <=> Indoleglycerol phosphate + CO2 + H2O (R03508, EC 4.1.1.48). Catalysed by indole-3-glycerol phosphate synthase: trpC (QQX03_07420).
5. Indoleglycerol phosphate <=> L-Tryptophan. L-Serine + Indoleglycerol phosphate <=> L-Tryptophan + D-Glyceraldehyde 3-phosphate + H2O (R02722, EC 4.2.1.20). Catalysed by tryptophan synthase alpha chain: trpA (QQX03_09210); tryptophan synthase beta chain: trpB (QQX03_09200).

Reaction sequence 12
1. L-Glutamate <=> N-Acetyl-L-glutamate. Acetyl-CoA + L-Glutamate <=> CoA + N-Acetyl-L-glutamate (R00259, EC 2.3.1.1). Catalysed by glutamate N-acetyltransferase / amino-acid N-acetyltransferase: argJ (QQX03_08705).
2. N-Acetyl-L-glutamate <=> N-Acetyl-L-glutamate 5-phosphate. ATP + N-Acetyl-L-glutamate <=> ADP + N-Acetyl-L-glutamate 5-phosphate (R02649, EC 2.7.2.8). Catalysed by acetylglutamate kinase: argB (QQX03_00695).
3. N-Acetyl-L-glutamate 5-phosphate <=> N-Acetyl-L-glutamate 5-semialdehyde. N-Acetyl-L-glutamate 5-semialdehyde + Orthophosphate + NADP+ <=> N-Acetyl-L-glutamate 5-phosphate + NADPH + H+ (R03443, EC 1.2.1.38). Catalysed by N-acetyl-gamma-glutamyl-phosphate reductase: argC (QQX03_10125).

Name of this pathway: Metabolic pathways - Altererythrobacter rubellus
KEGG pathway arue01100
Class: Pathway map
